189426.0 (lanl/friendlyNets): Amino sugar and nucleotide sugar metabolism
Organism: Paenibacillus odorifer
16 reactions and 21 genes.
The model file names no subsystems; reactions are grouped by the subsystem or pathway that their identifiers have in BiGG, VMH, KEGG or MetaCyc, so a group may be only a fragment of its pathway.

1. N-Acetylneuraminate pyruvate-lyase (N-acetyl-D-mannosamine-forming), EC 2.7.1.59, 4.1.3.3, 4.2.1.66
   Neu5Ac <=> N-Acetyl-D-mannosamine + Pyruvate  (cytosol)
   Genes: AIQ76282.1 or AIQ74087.1

2. ATP:N-acyl-D-mannosamine 6-phosphotransferase, EC 2.7.1.60
   ATP + N-Acetyl-D-mannosamine => N-Acetylmannosamine 6-phosphate + ADP + H+  (cytosol)
   Genes: AIQ76276.1

3. N-Acetyl-D-glucosamine 6-phosphate 2-epimerase, EC 5.1.3.9
   N-Acetyl-D-glucosamine 6-phosphate <=> N-Acetylmannosamine 6-phosphate  (cytosol)
   Genes: AIQ76277.1 or AIQ74088.1

4. N-acetylmuramate 6-phosphate hydro-lyase (N-acetyl-D-glucosamine 6-phosphate forming), EC 4.2.1.126
   MurNAc 6-phosphate + H2O <=> D-Lactate + H+ + N-Acetyl-D-glucosamine 6-phosphate  (cytosol)
   Genes: AIQ75178.1

5. N-Acetyl-D-glucosamine-6-phosphate amidohydrolase, EC 3.5.1.25
   N-Acetyl-D-glucosamine 6-phosphate + H2O <=> Acetate + D-Glucosamine phosphate  (cytosol)
   Genes: AIQ76304.1 or AIQ75798.1 or AIQ75241.1

6. D-glucosamine-6-phosphate aminohydrolase (ketol isomerizing), EC 3.5.99.6
   H2O + D-Glucosamine phosphate => NH3 + D-fructose-6-phosphate  (cytosol)
   Genes: AIQ75799.1 or AIQ76303.1

7. D-Glucosamine 1-phosphate 1,6-phosphomutase, EC 5.4.2.10
   D-Glucosamine1-phosphate <=> D-Glucosamine phosphate  (cytosol)
   Genes: AIQ76631.1

8. UDP-N-acetylmuramate:NADP+ oxidoreductase, EC 1.1.1.158, 1.3.1.98
   NADP + UDP-MurNAc <=> UDP-N-acetylglucosamine enolpyruvate + NADPH + H+  (cytosol)
   Genes: AIQ74694.1

9. chitobiose N-acetylglucosaminohydrolase, EC 3.2.1.52
   Chitobiose + H2O => 2 N-Acetyl-D-glucosamine  (cytosol)
   Genes: AIQ75797.1

10. Acetyl-CoA:D-glucosamine-1-phosphate N-acetyltransferase, EC 2.3.1.157
   D-Glucosamine1-phosphate + Acetyl-CoA => N-Acetyl-D-glucosamine1-phosphate + CoA + H+  (cytosol)
   Genes: AIQ71838.1 and AIQ71838.1

11. UTP:N-acetyl-alpha-D-glucosamine-1-phosphate uridylyltransferase, EC 2.7.7.23
   UTP + N-Acetyl-D-glucosamine1-phosphate => PPi + UDP-N-acetylglucosamine  (cytosol)
   Genes: AIQ71838.1 and AIQ71838.1

12. UDP-N-acetyl-D-glucosamine 2-epimerase, EC 3.2.1.183, 5.1.3.14
   H2O + UDP-N-acetylglucosamine => UDP + N-Acetyl-D-mannosamine  (cytosol)
   Genes: AIQ76889.1 or AIQ76313.1

13. UDP-N-acetyl-D-glucosamine 2-epimerase, EC 5.1.3.14
   UDP-N-acetylglucosamine <=> UDP-N-acetyl-D-mannosamine  (cytosol)
   Genes: AIQ76889.1 or AIQ76313.1

14. Phosphoenolpyruvate:UDP-N-acetyl-D-glucosamine 1-carboxyvinyl-transferase, EC 2.5.1.7
   UDP-N-acetylglucosamine + Phosphoenolpyruvate => Phosphate + UDP-N-acetylglucosamine enolpyruvate  (cytosol)
   Genes: AIQ71909.1 or AIQ75936.1 or AIQ76877.1

15. UDP-N-acetyl-D-glucosamine:NAD+ 6-oxidoreductase, EC 1.1.1.136
   H2O + 2 NAD + UDP-N-acetylglucosamine <=> UDP-N-acetyl-D-glucosaminouronate + 2 NADH + 3 H+  (cytosol)
   Genes: AIQ76838.1

16. UDP-N-acetyl-D-glucosamine 4-epimerase, EC 5.1.3.2, 5.1.3.7
   UDP-N-acetylglucosamine => UDP-N-acetyl-D-galactosamine  (cytosol)